Phosphatidylcholine Biosynthesis PC(20:1(11Z)/18:0) (PW168173)

Organism: Rattus norvegicus
Category: Metabolic
Propagated by homology from PW015468

Description:
Phosphatidylcholines (PC) are a class of phospholipids that incorporate a phosphocholine headgroup into a diacylglycerol backbone. They are the most abundant phospholipid in eukaryotic cell membranes and has both structural and signalling roles. In eukaryotes, there exist two phosphatidylcholine biosynthesis pathways: the Kennedy pathway and the methylation pathway. The Kennedy pathway begins with the direct phosphorylation of free choline into phosphocholine followed by conversion into CDP-choline and subsequently phosphatidylcholine. It is the major synthesis route in animals. The methylation pathway involves the 3 successive methylations of phosphatidylethanolamine to form phosphatidylcholine. The first reaction of the Kennedy pathway involves the cytosol-localized enzyme choline/ethanolamine kinase catalyzing the conversion of choline into phosphocholine. Second, choline-phosphate cytidylyltransferase, localized to the endoplasmic reticulum membrane, catalyzes the conversion of phosphocholine to CDP-choline. Last, choline/ethanolaminephosphotransferase catalyzes phosphatidylcholine biosynthesis from CDP-choline. It requires either magnesium or manganese ions as cofactors. A parallel Kennedy pathway forms phosphatidylethanolamine from ethanolamine - the only difference being a different enzyme, ethanolamine-phosphate cytidylyltransferase, catalyzing the second step. Phosphatidylethanolamine is also synthesized from phosphatidylserine in the mitochondrial membrane by phosphatidylserine decarboxylase. Phosphatidylethanolamine funnels into the methylation pathway in which phosphatidylethanolamine N-methyltransferase (PEMT) then catalyzes three sequential N-methylation steps to convert phosphatidylethanolamine to phosphatidylcholine. PEMT uses S-adenosyl-L-methionine as a methyl donor.

Proteins:
Ethanolamine-phosphate cytidylyltransferase (Pcyt2, Q6AZ30); Ethanolamine-phosphate cytidylyltransferase (Pcyt2, O88637); Phosphatidylethanolamine N-methyltransferase (Pemt, Q08388); Phosphatidylethanolamine N-methyltransferase (Pemt, Q5BK89); Choline-phosphate cytidylyltransferase; Choline/ethanolamine kinase; Choline/EthanolaminePhosphoTransferase

Genes in the diagram:
Pcyt1b, Etnk2, Selenoi, Pisd

Metabolites:
Adenosine diphosphate; Adenosine triphosphate; Carbon dioxide; CDP-Choline; CDP-ethanolamine; Choline; Cytidine monophosphate; Cytidine triphosphate; DG(20:1(11Z)/18:0/0:0); Ethanolamine; Hydrogen Ion; O-Phosphoethanolamine; PC(20:1(11Z)/18:0); PE(20:1(11Z)/18:0); PE-NMe(20:1(11Z)/18:0); PE-NMe2(20:1(11Z)/18:0); Phosphorylcholine; PS(20:1(11Z)/18:0); Pyrophosphate; S-Adenosylhomocysteine; S-Adenosylmethionine

Reactions among these elements:
1. Ethanolamine + Adenosine triphosphate => O-Phosphoethanolamine + Adenosine diphosphate + Hydrogen Ion; catalysed by Choline/ethanolamine kinase (Chka)
2. Cytidine triphosphate + O-Phosphoethanolamine => Pyrophosphate + CDP-ethanolamine; catalysed by Ethanolamine-phosphate cytidylyltransferase (Pcyt2)
3. CDP-ethanolamine + DG(20:1(11Z)/18:0/0:0) => Cytidine monophosphate + PE(20:1(11Z)/18:0); catalysed by Choline/ethanolaminephosphotransferase
4. S-Adenosylmethionine + PE(20:1(11Z)/18:0) => S-Adenosylhomocysteine + PE-NMe(20:1(11Z)/18:0); catalysed by Phosphatidylethanolamine N-methyltransferase
5. PE-NMe(20:1(11Z)/18:0) + S-Adenosylmethionine => PE-NMe2(20:1(11Z)/18:0) + S-Adenosylhomocysteine; catalysed by Phosphatidylethanolamine N-methyltransferase
6. S-Adenosylmethionine + PE-NMe2(20:1(11Z)/18:0) => S-Adenosylhomocysteine + PC(20:1(11Z)/18:0); catalysed by Phosphatidylethanolamine N-methyltransferase
7. Choline + Adenosine triphosphate => Phosphorylcholine + Adenosine diphosphate; catalysed by Choline/ethanolamine kinase (Chka)
8. Phosphorylcholine + Cytidine triphosphate + Hydrogen Ion => CDP-Choline + Pyrophosphate; catalysed by Choline-phosphate cytidylyltransferase (Pcyt1a)
9. CDP-Choline + DG(20:1(11Z)/18:0/0:0) => Cytidine monophosphate + Hydrogen Ion + PC(20:1(11Z)/18:0); catalysed by Choline/ethanolaminephosphotransferase
10. Phosphorylcholine => CDP-Choline; catalysed by Choline-phosphate cytidylyltransferase A (Pcyt2)
11. PS(20:1(11Z)/18:0) => PE(20:1(11Z)/18:0) + Carbon dioxide; catalysed by Phosphatidylserine decarboxylase